One subsystem of Path2Models BMID000000142788, a genome-scale metabolic model of Bordetella bronchiseptica 253: 20 reactions and 28 genes.
The model assigns no subsystems; reactions are grouped by the KEGG pathway of their KEGG reaction, so a group may be only a fragment of its pathway. Arrows are two-way because the pipeline did not curate directions.

- CoA + 3-oxohexanoyl-CoA ⇌ acetyl-CoA(4-) + butanoyl-CoA in the intracellular. butanoyl-CoA:acetyl-CoA C-butanoyltransferase (EC 2.3.1.155, 2.3.1.16, 2.3.1.9), encoded by BN112_0577 or BN112_0942 or BN112_1167 or BN112_1720 or BN112_2770 or BN112_2825 or BN112_2875 or BN112_3478 or BN112_4165 or BN112_4817.
- H(+) + NADH(2-) + 3-oxohexanoyl-CoA ⇌ (S)-3-hydroxyhexanoyl-CoA + NAD(+) in the intracellular. (S)-hydroxyhexanoyl-CoA:NAD+ oxidoreductase (EC 1.1.1.211, 1.1.1.35), encoded by BN112_1721 or BN112_1723.
- H2O + trans-hex-2-enoyl-CoA ⇌ (S)-3-hydroxyhexanoyl-CoA in the intracellular. (S)-Hydroxyhexanoyl-CoA hydro-lyase (EC 4.2.1.-, 4.2.1.17, 4.2.1.74), encoded by BN112_1721 or BN112_2326 or BN112_2673 or BN112_2810 or BN112_3050 or BN112_3809 or BN112_3834 or BN112_3939 or BN112_4321.
- H(+) + NADH(2-) + 3-oxooctanoyl-CoA ⇌ (S)-3-hydroxyoctanoyl-CoA + NAD(+) in the intracellular. (S)-hydroxyoctanoyl-CoA:NAD+ oxidoreductase (EC 1.1.1.211, 1.1.1.35), encoded by BN112_1721 or BN112_1723.
- H2O + trans-oct-2-enoyl-CoA ⇌ (S)-3-hydroxyoctanoyl-CoA in the intracellular. (S)-Hydroxyoctanoyl-CoA hydro-lyase (EC 4.2.1.17, 4.2.1.74), encoded by BN112_1721 or BN112_2326 or BN112_2673 or BN112_2810 or BN112_3050 or BN112_3809 or BN112_3834 or BN112_3939 or BN112_4321.
- H(+) + NADH(2-) + 3-oxodecanoyl-CoA ⇌ (S)-3-hydroxydecanoyl-CoA + NAD(+) in the intracellular. (S)-hydroxydecanoyl-CoA:NAD+ oxidoreductase (EC 1.1.1.211, 1.1.1.35), encoded by BN112_1721 or BN112_1723.
- H2O + trans-dec-2-enoyl-CoA ⇌ (S)-3-hydroxydecanoyl-CoA in the intracellular. (S)-Hydroxydecanoyl-CoA hydro-lyase (EC 4.2.1.17, 4.2.1.74), encoded by BN112_1721 or BN112_2326 or BN112_2673 or BN112_2810 or BN112_3050 or BN112_3809 or BN112_3834 or BN112_3939 or BN112_4321.
- H(+) + NADH(2-) + 3-oxolauroyl-CoA ⇌ (S)-3-hydroxylauroyl-CoA + NAD(+) in the intracellular. (S)-3-hydroxydodecanoyl-CoA:NAD+ oxidoreductase (EC 1.1.1.211, 1.1.1.35), encoded by BN112_1721 or BN112_1723.
- H2O + trans-dodec-2-enoyl-CoA(4-) ⇌ (S)-3-hydroxylauroyl-CoA in the intracellular. (S)-3-Hydroxydodecanoyl-CoA hydro-lyase (EC 4.2.1.17, 4.2.1.74), encoded by BN112_1721 or BN112_2326 or BN112_2673 or BN112_2810 or BN112_3050 or BN112_3809 or BN112_3834 or BN112_3939 or BN112_4321.
- H(+) + NADH(2-) + 3-oxotetradecanoyl-CoA ⇌ (S)-3-hydroxytetradecanoyl-CoA + NAD(+) in the intracellular. (S)-3-Hydroxytetradecanoyl-CoA:NAD+ oxidoreductase (EC 1.1.1.211, 1.1.1.35), encoded by BN112_1721 or BN112_1723.
- H2O + trans-tetradec-2-enoyl-CoA ⇌ (S)-3-hydroxytetradecanoyl-CoA in the intracellular. (S)-3-Hydroxytetradecanoyl-CoA hydro-lyase (EC 4.2.1.17, 4.2.1.74), encoded by BN112_1721 or BN112_2326 or BN112_2673 or BN112_2810 or BN112_3050 or BN112_3809 or BN112_3834 or BN112_3939 or BN112_4321.
- H(+) + NADH(2-) + 3-oxopalmitoyl-CoA(4-) ⇌ NAD(+) + (S)-3-hydroxypalmitoyl-CoA in the intracellular. (S)-3-Hydroxyhexadecanoyl-CoA:NAD+ oxidoreductase (EC 1.1.1.211, 1.1.1.35), encoded by BN112_1721 or BN112_1723.
- H2O + (E)-hexadec-2-enoyl-CoA ⇌ (S)-3-hydroxypalmitoyl-CoA in the intracellular. (S)-3-Hydroxyhexadecanoyl-CoA hydro-lyase (EC 4.2.1.17, 4.2.1.74), encoded by BN112_1721 or BN112_2326 or BN112_2673 or BN112_2810 or BN112_3050 or BN112_3809 or BN112_3834 or BN112_3939 or BN112_4321.
- H(+) + (E)-hexadec-2-enoyl-CoA + NADPH ⇌ NADP(+) + palmitoyl-CoA in the intracellular. hexadecanoyl-CoA:NADP+ trans-2-oxidoreductase (EC 1.3.1.38, 1.3.1.8), encoded by BN112_1719 or BN112_4307.
- H(+) + NADPH + trans-tetradec-2-enoyl-CoA ⇌ myristoyl-CoA(4-) + NADP(+) in the intracellular. trans-Tetradec-2-enoyl-CoA reductase (EC 1.3.1.38, 1.3.1.8), encoded by BN112_1719 or BN112_4307.
- H(+) + NADPH + trans-dodec-2-enoyl-CoA(4-) ⇌ lauroyl-CoA(4-) + NADP(+) in the intracellular. trans-Dodec-2-enoyl-CoA reductase (EC 1.3.1.38, 1.3.1.8), encoded by BN112_1719 or BN112_4307.
- H(+) + trans-dec-2-enoyl-CoA + NADPH ⇌ decanoyl-CoA + NADP(+) in the intracellular. trans-Dec-2-enoyl-CoA reductase (EC 1.3.1.38, 1.3.1.8), encoded by BN112_1719 or BN112_4307.
- H(+) + NADPH + trans-oct-2-enoyl-CoA ⇌ octanoyl-CoA(4-) + NADP(+) in the intracellular. trans-Oct-2-enoyl-CoA reductase (EC 1.3.1.38, 1.3.1.8), encoded by BN112_1719 or BN112_4307.
- H(+) + NADPH + trans-hex-2-enoyl-CoA ⇌ NADP(+) + hexanoyl-CoA in the intracellular. trans-Hex-2-enoyl-CoA reductase (EC 1.3.1.38, 1.3.1.8), encoded by BN112_1719 or BN112_4307.
- H2O + palmitoyl-CoA ⇌ H(+) + palmitate + CoA in the intracellular. Palmitoyl-CoA hydrolase (EC 3.1.2.2, 3.1.2.22), encoded by BN112_4236 or BN112_0808 or BN112_0118 or BN112_1726 or BN112_3184 or BN112_4240.

Subsystem: Fatty acid elongation